AGORA2 Lactobacillus brevis subsp gravesensis ATCC 27305: Tyrosine metabolism
Organism: Lactobacillus brevis subsp gravesensis ATCC 27305
5 reactions and 11 genes.
Reactions are grouped by the subsystem they have in other AGORA2 strains.

1. 3-Hydroxy-L-Tyrosine Carboxy-Lyase, EC 4.1.1.28
   L-dopa + H+ => CO2 + Dopamine  (cytoplasm)
   Genes: 525310.3.1337.peg

2. prephenate dehydrogenase, EC 1.3.1.12
   NAD+ + Prephenate => 3-(4-hydroxyphenyl)pyruvate + CO2 + NADH  (cytoplasm)
   Genes: 525310.3.61_15.peg

3. Tyrosine Transaminase, EC 2.6.1.1, 2.6.1.5, 2.6.1.57, 2.6.1.9
   2-Oxoglutarate + L-tyrosine <=> 3-(4-hydroxyphenyl)pyruvate + L-glutamate  (cytoplasm)
   Genes: 525310.3.107_18.peg or 525310.3.1273_21.peg or 525310.3.1288_21.peg or 525310.3.173_21.peg or 525310.3.1732_20.peg or 525310.3.2222_21.peg or 525310.3.2778_17_20.peg or 525310.3.2778_17_20.peg or 525310.3.675_21.peg

4. PrephenateNADP+ oxidoreductase(decarboxylating), EC 1.3.1.13
   NADP+ + Prephenate => 3-(4-hydroxyphenyl)pyruvate + CO2 + NADPH  (cytoplasm)
   Genes: 525310.3.peg.61

5. L-Tyrosine Carboxy-Lyase, EC 4.1.1.25, 4.1.1.28
   H+ + L-tyrosine => CO2 + Tyramine  (cytoplasm)
   Genes: 525310.3.1337.peg

Genes: 525310.3.1337.peg, 525310.3.61_15.peg, 525310.3.peg.61, 525310.3.107_18.peg, 525310.3.1273_21.peg, 525310.3.1288_21.peg, 525310.3.173_21.peg, 525310.3.1732_20.peg, 525310.3.2222_21.peg, 525310.3.2778_17_20.peg, 525310.3.675_21.peg